Pathway: Riboflavin metabolism - Arthrobacter sp. FB24
KEGG pathway art00740
Organism: Arthrobacter sp. FB24 (Prokaryotes > Bacteria > Actinomycetota > Arthrobacter)
The steps and any description are KEGG's general ones. This genome's genes are matched to them by orthology.
Class: Metabolism > Metabolism of cofactors and vitamins

## Riboflavin biosynthesis, plants and bacteria, GTP => riboflavin/FMN/FAD (module M00125, partly present)
1) GTP => 2,5-Diamino-6-(5-phospho-D-ribosylamino)pyrimidin-4(3H)-one. GTP + 4 H2O <=> Formate + 2,5-Diamino-6-(5-phospho-D-ribosylamino)pyrimidin-4(3H)-one + 2 Orthophosphate (R00425, EC 3.5.4.25). Catalysed by GTP cyclohydrolase II: Arth_1677.
2) 2,5-Diamino-6-(5-phospho-D-ribosylamino)pyrimidin-4(3H)-one => 5-Amino-6-(5'-phosphoribosylamino)uracil. 2,5-Diamino-6-(5-phospho-D-ribosylamino)pyrimidin-4(3H)-one + H2O <=> 5-Amino-6-(5'-phosphoribosylamino)uracil + Ammonia (R03459, EC 3.5.4.26). Catalysed by diaminohydroxyphosphoribosylaminopyrimidine deaminase / 5-amino-6-(5-phosphoribosylamino)uracil reductase: Arth_1674.
3) 5-Amino-6-(5'-phosphoribosylamino)uracil => 5-Amino-6-(5'-phospho-D-ribitylamino)uracil. 5-Amino-6-(5'-phospho-D-ribitylamino)uracil + NADP+ <=> 5-Amino-6-(5'-phosphoribosylamino)uracil + NADPH + H+ (R03458, EC 1.1.1.193). Catalysed by diaminohydroxyphosphoribosylaminopyrimidine deaminase / 5-amino-6-(5-phosphoribosylamino)uracil reductase: Arth_1674.
4) 5-Amino-6-(5'-phospho-D-ribitylamino)uracil => 5-Amino-6-(1-D-ribitylamino)uracil. Reaction R07280. No gene is listed for this step.
5) New starting compound: D-Ribulose 5-phosphate => L-3,4-Dihydroxybutan-2-one 4-phosphate. D-Ribulose 5-phosphate <=> L-3,4-Dihydroxybutan-2-one 4-phosphate + Formate (R07281, EC 4.1.99.12). Catalysed by 3,4-dihydroxy 2-butanone 4-phosphate synthase: Arth_1676.
6) 5-Amino-6-(1-D-ribitylamino)uracil + L-3,4-Dihydroxybutan-2-one 4-phosphate => 6,7-Dimethyl-8-(D-ribityl)lumazine. 5-Amino-6-(1-D-ribitylamino)uracil + L-3,4-Dihydroxybutan-2-one 4-phosphate <=> 6,7-Dimethyl-8-(D-ribityl)lumazine + 2 H2O + Orthophosphate (R04457, EC 2.5.1.78). Catalysed by 6,7-dimethyl-8-ribityllumazine synthase: Arth_1678.
7) 6,7-Dimethyl-8-(D-ribityl)lumazine => Riboflavin. 2 6,7-Dimethyl-8-(D-ribityl)lumazine <=> Riboflavin + 5-Amino-6-(1-D-ribitylamino)uracil (R00066, EC 2.5.1.9). Catalysed by riboflavin synthase: Arth_1675.
8) Riboflavin => FMN. ATP + Riboflavin <=> ADP + FMN (R00549, EC 2.7.1.26). Catalysed by riboflavin kinase / FMN adenylyltransferase: Arth_1430.
9) FMN => FAD. ATP + FMN <=> Diphosphate + FAD (R00161, EC 2.7.7.2). Catalysed by riboflavin kinase / FMN adenylyltransferase: Arth_1430.

## Further reactions
FMN => Reduced FMN. Reduced FMN + NADP+ <=> FMN + NADPH + H+ (R05706, EC 1.5.1.38). Catalysed by FMN reductase: Arth_4115.

## Compounds on the reference map, across all species
FAD; GTP; FMN; D-Ribulose 5-phosphate; Dimethylallyl diphosphate; Riboflavin; Ribitol; Reduced riboflavin; 5-Amino-6-(5'-phosphoribosylamino)uracil; 2,5-Diamino-6-(5-phospho-D-ribosylamino)pyrimidin-4(3H)-one; FADH2; Prenol; Lumichrome; Reduced FMN; Dimethylbenzimidazole; 6,7-Dimethyl-8-(D-ribityl)lumazine; 5-Amino-6-(5'-phospho-D-ribitylamino)uracil; 5-Amino-6-(1-D-ribitylamino)uracil; 7-Hydroxy-6-methyl-8-ribityllumazine; L-3,4-Dihydroxybutan-2-one 4-phosphate; 2-Amino-5-formylamino-6-(5-phospho-D-ribosylamino)pyrimidin-4(3H)-one; 2,5-Diamino-6-(5-phospho-D-ribitylamino)pyrimidin-4(3H)-one; Dimethylallyl phosphate; Prenylated FMNH2

## Related pathways
Pentose phosphate pathway; Pentose and glucuronate interconversions; Purine metabolism; Porphyrin metabolism; Terpenoid backbone biosynthesis
